Cardiolipin Biosynthesis CL(18:2(9Z,12Z)/18:3(6Z,9Z,12Z)/18:3(9Z,12Z,15Z)/20:1(11Z)) (SMP0081947, PW082963)

Organism: Arabidopsis thaliana
Category: Metabolite Pathway / Metabolic

Summary:
Cardiolipin (CL) is an important component of the inner mitochondrial membrane, and it is essential for the optimal function of numerous enzymes that are involved in mitochondrial energy metabolism (Wikipedia). Cardiolipin biosynthesis occurs mainly in the mitochondria. All membrane-localized enzymes are coloured dark green in the image. First, dihydroxyacetone phosphate (or glycerone phosphate) from glycolysis is used by the chloroplastic enzyme glycerol-3-phosphate dehydrogenase [NAD(+)] to synthesize sn-glycerol 3-phosphate. Second, the mitochondrial enzyme glycerol-3-phosphate acyltransferase esterifies an acyl-group to the sn-1 position of sn-glycerol 3-phosphate to form 1-acyl-sn-glycerol 3-phosphate (lysophosphatidic acid or LPA). Third, the enzyme 1-acyl-sn-glycerol-3-phosphate acyltransferase converts LPA into phosphatidic acid (PA or 1,2-diacyl-sn-glycerol 3-phosphate) by esterifying an acyl-group to the sn-2 position of the glycerol backbone. PA is then transferred to the inner mitochondrial membrane to continue cardiolipin synthesis. Fourth, magnesium-dependent phosphatidate cytidylyltransferase catalyzes the conversion of PA into CDP-diacylglycerol. Fifth, CDP-diacylglycerol--glycerol-3-phosphate 3-phosphatidyltransferase synthesizes phosphatidylglycerophosphate (PGP). Sixth, phosphatidylglycerophosphatase and protein-tyrosine phosphatase dephosphorylates PGP to form phosphatidylglycerol (PG). Last, cardiolipin synthase catalyzes the synthesis of cardiolipin by transferring a phosphatidyl group from a second CDP-diacylglycerol to PG. It requires a divalent metal cation cofactor.

Proteins:
Cardiolipin synthase (CMP-forming), mitochondrial (CLS, Q93YW7); Phosphatidate cytidylyltransferase 1 (CDS1, O04928); 1-acyl-sn-glycerol-3-phosphate acyltransferase 3 (LPAT3, Q9SYC8); Putative dual specificity protein phosphatase DSP8 (AT2G35680, Q9ZQP1); glycerol-3-phosphate acyltransferase 1 (GPAT1, Q9SHJ5); CDP-diacylglycerol--glycerol-3-phosphate 3-phosphatidyltransferase 1, chloroplastic (PGP1, O80952); Glycerol-3-phosphate dehydrogenase [NAD(+)] 1, chloroplastic (DHAPRD, Q9SCX9)

Metabolites:
CDP-DG(18:2(9Z,12Z)/18:3(6Z,9Z,12Z)); CDP-DG(18:3(9Z,12Z,15Z)/20:1(11Z)); CL(18:2(9Z,12Z)/18:3(6Z,9Z,12Z)/18:3(9Z,12Z,15Z)/20:1(11Z)); Coenzyme A; Cytidine monophosphate; Cytidine triphosphate; Dihydroxyacetone phosphate; Glycerol 3-phosphate; Hydrogen Ion; LPA(18:2(9Z,12Z)/0:0); Linoleoyl-CoA; NAD; NADH; PA(18:2(9Z,12Z)/18:3(6Z,9Z,12Z)); PG(18:2(9Z,12Z)/18:3(6Z,9Z,12Z)); PGP(18:2(9Z,12Z)/18:3(6Z,9Z,12Z)); Phosphate; Pyrophosphate; Water; gamma-Linolenoyl-CoA

Steps:
1. NADH + Dihydroxyacetone phosphate + Hydrogen Ion => NAD + Glycerol 3-phosphate; enzyme: Glycerol-3-phosphate dehydrogenase [NAD(+)], chloroplastic (DHAPRD)
2. Linoleoyl-CoA + Glycerol 3-phosphate => Coenzyme A + LPA(18:2(9Z,12Z)/0:0); enzyme: glycerol-3-phosphate acyltransferase 1 (GPAT1)
3. LPA(18:2(9Z,12Z)/0:0) + gamma-Linolenoyl-CoA => Coenzyme A + PA(18:2(9Z,12Z)/18:3(6Z,9Z,12Z)); enzyme: 1-acyl-sn-glycerol-3-phosphate acyltransferase 3 (LPAT3)
4. Transport: PA(18:2(9Z,12Z)/18:3(6Z,9Z,12Z)) [Mitochondrial Outer Membrane] => PA(18:2(9Z,12Z)/18:3(6Z,9Z,12Z)) [Mitochondrial Inner Membrane]
5. PA(18:2(9Z,12Z)/18:3(6Z,9Z,12Z)) + Cytidine triphosphate => CDP-DG(18:2(9Z,12Z)/18:3(6Z,9Z,12Z)) + Pyrophosphate; enzyme: Phosphatidate cytidylyltransferase 1 (CDS1); EC 2.7.7.41
6. CDP-DG(18:2(9Z,12Z)/18:3(6Z,9Z,12Z)) + Glycerol 3-phosphate => Cytidine monophosphate + PGP(18:2(9Z,12Z)/18:3(6Z,9Z,12Z)); enzyme: CDP-diacylglycerol--glycerol-3-phosphate 3-phosphatidyltransferase 1, chloroplastic (PGP1); EC 2.7.8.5
7. Water + PGP(18:2(9Z,12Z)/18:3(6Z,9Z,12Z)) => Phosphate + PG(18:2(9Z,12Z)/18:3(6Z,9Z,12Z)); enzyme: Putative dual specificity protein phosphatase DSP8 (AT2G35680)
8. CDP-DG(18:3(9Z,12Z,15Z)/20:1(11Z)) + PG(18:2(9Z,12Z)/18:3(6Z,9Z,12Z)) => Cytidine monophosphate + CL(18:2(9Z,12Z)/18:3(6Z,9Z,12Z)/18:3(9Z,12Z,15Z)/20:1(11Z)); enzyme: Cardiolipin synthase (CMP-forming), mitochondrial (CLS)

Linked pathways:
Glycolysis via Dihydroxyacetone phosphate

References:
PMID 22409430, PMID 22303259, PMID 9628582, PMID 27862469, PMID 14593172, PMID 12897259, PMID 11130712, PMID 14993207, PMID 9085581, PMID 12068104, PMID 10617197